# Biosynthesis of secondary metabolites - Clostridium intestinale (part 1 of 2)
KEGG pathway cint01110
Organism: Clostridium intestinale (Prokaryotes > Bacteria > Clostridia > Clostridium)
Genes are placed on KEGG's reference pathway by orthology. The organism may not use every step.
Only part of this genome's gene assignments is listed here.
Class: Pathway map

[Valine/isoleucine biosynthesis, pyruvate => valine / 2-oxobutanoate => isoleucine (module M00019, complete in this genome)]
Step 1: Pyruvate <=> (S)-2-Acetolactate. (S)-2-Acetolactate + CO2 <=> 2 Pyruvate (R00226, EC 2.2.1.6). Catalysed by acetolactate synthase I/II/III large subunit: HZF06_20680, ilvB (HZF06_20925), ilvB (HZF06_23105); acetolactate synthase I/III small subunit: ilvN (HZF06_20945), ilvN (HZF06_23110).
Step 2: (S)-2-Acetolactate <=> 3-Hydroxy-3-methyl-2-oxobutanoic acid (R05071, EC 1.1.1.86). Catalysed by ketol-acid reductoisomerase: ilvC (HZF06_20920).
Step 3: 3-Hydroxy-3-methyl-2-oxobutanoic acid <=> (R)-2,3-Dihydroxy-3-methylbutanoate. (R)-2,3-Dihydroxy-3-methylbutanoate + NADP+ <=> 3-Hydroxy-3-methyl-2-oxobutanoic acid + NADPH + H+ (R04440, EC 1.1.1.86). Catalysed by ketol-acid reductoisomerase: ilvC.
* Alternative to steps 2-3: (S)-2-Acetolactate => (R)-2,3-Dihydroxy-3-methylbutanoate. (R)-2,3-Dihydroxy-3-methylbutanoate + NADP+ <=> (S)-2-Acetolactate + NADPH + H+ (R04439, EC 1.1.1.86). Catalysed by ketol-acid reductoisomerase: ilvC.
Step 4: (R)-2,3-Dihydroxy-3-methylbutanoate <=> 3-Methyl-2-oxobutanoic acid. (R)-2,3-Dihydroxy-3-methylbutanoate <=> 3-Methyl-2-oxobutanoic acid + H2O (R04441, EC 4.2.1.9). Catalysed by dihydroxy-acid dehydratase: HZF06_15615.
Step 5: 3-Methyl-2-oxobutanoic acid <=> L-Valine. Reaction R01214.
Step 6: New starting compound: 2-Oxobutanoate <=> (S)-2-Aceto-2-hydroxybutanoate. Pyruvate + 2-Oxobutanoate <=> (S)-2-Aceto-2-hydroxybutanoate + CO2 (R08648, EC 2.2.1.6). Catalysed by acetolactate synthase I/II/III large subunit: HZF06_20680, ilvB; acetolactate synthase I/III small subunit: ilvN.
Step 7: (S)-2-Aceto-2-hydroxybutanoate <=> (R)-3-Hydroxy-3-methyl-2-oxopentanoate (R05069, EC 1.1.1.86). Catalysed by ketol-acid reductoisomerase: ilvC.
Step 8: (R)-3-Hydroxy-3-methyl-2-oxopentanoate <=> (R)-2,3-Dihydroxy-3-methylpentanoate. (R)-2,3-Dihydroxy-3-methylpentanoate + NADP+ <=> (R)-3-Hydroxy-3-methyl-2-oxopentanoate + NADPH + H+ (R05068, EC 1.1.1.86). Catalysed by ketol-acid reductoisomerase: ilvC.
Step 9: (R)-2,3-Dihydroxy-3-methylpentanoate <=> (S)-3-Methyl-2-oxopentanoic acid. (R)-2,3-Dihydroxy-3-methylpentanoate <=> (S)-3-Methyl-2-oxopentanoic acid + H2O (R05070, EC 4.2.1.9). Catalysed by dihydroxy-acid dehydratase: HZF06_15615.
Step 10: (S)-3-Methyl-2-oxopentanoic acid <=> L-Isoleucine. Reaction R02199.

[Histidine biosynthesis, PRPP => histidine (module M00026, complete in this genome)]
Step 1: 5-Phospho-alpha-D-ribose 1-diphosphate <=> 1-(5-Phospho-D-ribosyl)-ATP. 1-(5-Phospho-D-ribosyl)-ATP + Diphosphate <=> ATP + 5-Phospho-alpha-D-ribose 1-diphosphate (R01071, EC 2.4.2.17). Catalysed by ATP phosphoribosyltransferase regulatory subunit: hisZ (HZF06_05870).
Step 2: 1-(5-Phospho-D-ribosyl)-ATP <=> Phosphoribosyl-AMP. 1-(5-Phospho-D-ribosyl)-ATP + H2O <=> Phosphoribosyl-AMP + Diphosphate (R04035, EC 3.6.1.31). Catalysed by phosphoribosyl-ATP pyrophosphohydrolase: hisE (HZF06_05915).
Step 3: Phosphoribosyl-AMP <=> 5-(5-Phospho-D-ribosylaminoformimino)-1-(5-phosphoribosyl)-imidazole-4-carboxamide. Phosphoribosyl-AMP + H2O <=> 5-(5-Phospho-D-ribosylaminoformimino)-1-(5-phosphoribosyl)-imidazole-4-carboxamide (R04037, EC 3.5.4.19). Catalysed by phosphoribosyl-AMP cyclohydrolase: hisI (HZF06_05910).
Step 4: 5-(5-Phospho-D-ribosylaminoformimino)-1-(5-phosphoribosyl)-imidazole-4-carboxamide <=> N-(5'-Phospho-D-1'-ribulosylformimino)-5-amino-1-(5''-phospho-D-ribosyl)-4-imidazolecarboxamide (R04640, EC 5.3.1.16). Catalysed by phosphoribosylformimino-5-aminoimidazole carboxamide ribotide isomerase: hisA (HZF06_05900).
Step 5: N-(5'-Phospho-D-1'-ribulosylformimino)-5-amino-1-(5''-phospho-D-ribosyl)-4-imidazolecarboxamide <=> D-erythro-1-(Imidazol-4-yl)glycerol 3-phosphate. N-(5'-Phospho-D-1'-ribulosylformimino)-5-amino-1-(5''-phospho-D-ribosyl)-4-imidazolecarboxamide + L-Glutamine <=> D-erythro-1-(Imidazol-4-yl)glycerol 3-phosphate + 1-(5'-Phosphoribosyl)-5-amino-4-imidazolecarboxamide + L-Glutamate (R04558, EC 4.3.2.10). Catalysed by imidazole glycerol-phosphate synthase subunit HisF: hisF (HZF06_05905); imidazole glycerol-phosphate synthase subunit HisH: hisH (HZF06_05895).
Step 6: D-erythro-1-(Imidazol-4-yl)glycerol 3-phosphate <=> 3-(Imidazol-4-yl)-2-oxopropyl phosphate. D-erythro-1-(Imidazol-4-yl)glycerol 3-phosphate <=> 3-(Imidazol-4-yl)-2-oxopropyl phosphate + H2O (R03457, EC 4.2.1.19). Catalysed by imidazoleglycerol-phosphate dehydratase: hisB (HZF06_05890).
Step 7: 3-(Imidazol-4-yl)-2-oxopropyl phosphate <=> L-Histidinol phosphate. Reaction R03243.
Step 8: L-Histidinol phosphate <=> L-Histidinol. Reaction R03013.
Step 9: L-Histidinol <=> L-Histidinal. L-Histidinol + NAD+ <=> L-Histidinal + NADH + H+ (R03012, EC 1.1.1.23). Catalysed by histidinol dehydrogenase: hisD (HZF06_05880).
Step 10: L-Histidinal <=> L-Histidine. L-Histidinal + H2O + NAD+ <=> L-Histidine + NADH + H+ (R01163, EC 1.1.1.23). Catalysed by histidinol dehydrogenase: hisD.

[C5 isoprenoid biosynthesis, non-mevalonate pathway (module M00096, complete in this genome)]
Step 1: D-Glyceraldehyde 3-phosphate + Pyruvate <=> 1-Deoxy-D-xylulose 5-phosphate. Pyruvate + D-Glyceraldehyde 3-phosphate <=> 1-Deoxy-D-xylulose 5-phosphate + CO2 (R05636, EC 2.2.1.7). Catalysed by 1-deoxy-D-xylulose-5-phosphate synthase: HZF06_12740.
Step 2: 1-Deoxy-D-xylulose 5-phosphate <=> 2-C-Methyl-D-erythritol 4-phosphate. Reaction R05688.
Step 3: 2-C-Methyl-D-erythritol 4-phosphate <=> 4-(Cytidine 5'-diphospho)-2-C-methyl-D-erythritol. 2-C-Methyl-D-erythritol 4-phosphate + CTP <=> 4-(Cytidine 5'-diphospho)-2-C-methyl-D-erythritol + Diphosphate (R05633, EC 2.7.7.60). Catalysed by 2-C-methyl-D-erythritol 4-phosphate cytidylyltransferase: ispD (HZF06_21415).
Step 4: 4-(Cytidine 5'-diphospho)-2-C-methyl-D-erythritol <=> 2-Phospho-4-(cytidine 5'-diphospho)-2-C-methyl-D-erythritol. Reaction R05634.
Step 5: 2-Phospho-4-(cytidine 5'-diphospho)-2-C-methyl-D-erythritol <=> 2-C-Methyl-D-erythritol 2,4-cyclodiphosphate. Reaction R05637.
Step 6: 2-C-Methyl-D-erythritol 2,4-cyclodiphosphate <=> 1-Hydroxy-2-methyl-2-butenyl 4-diphosphate. 2-C-Methyl-D-erythritol 2,4-cyclodiphosphate + 2 Reduced ferredoxin <=> 1-Hydroxy-2-methyl-2-butenyl 4-diphosphate + H2O + 2 Oxidized ferredoxin (R08689, EC 1.17.7.1). Catalysed by (E)-4-hydroxy-3-methylbut-2-enyl-diphosphate synthase: ispG (HZF06_10655). Alternatively: 1-Hydroxy-2-methyl-2-butenyl 4-diphosphate + H2O + Oxidized flavodoxin <=> 2-C-Methyl-D-erythritol 2,4-cyclodiphosphate + Reduced flavodoxin (R10859, EC 1.17.7.3). Catalysed by (E)-4-hydroxy-3-methylbut-2-enyl-diphosphate synthase: ispG.
Step 7: 1-Hydroxy-2-methyl-2-butenyl 4-diphosphate <=> Isopentenyl diphosphate. Reaction R05884.
Step 8: Isopentenyl diphosphate <=> Dimethylallyl diphosphate. Reaction R01123.

[Leucine biosynthesis, 2-oxoisovalerate => 2-oxoisocaproate (module M00432, complete in this genome)]
Step 1: 3-Methyl-2-oxobutanoic acid + Acetyl-CoA <=> alpha-Isopropylmalate. alpha-Isopropylmalate + CoA <=> Acetyl-CoA + 3-Methyl-2-oxobutanoic acid + H2O (R01213, EC 2.3.3.13). Catalysed by 2-isopropylmalate synthase: leuA (HZF06_15515), HZF06_20940.
Step 2: alpha-Isopropylmalate <=> (2R,3S)-3-Isopropylmalate. alpha-Isopropylmalate <=> 2-Isopropylmaleate + H2O (R03968, EC 4.2.1.33). Catalysed by 3-isopropylmalate/(R)-2-methylmalate dehydratase large subunit: leuC (HZF06_03050); 3-isopropylmalate/(R)-2-methylmalate dehydratase small subunit: leuD (HZF06_03045). Then: (2R,3S)-3-Isopropylmalate <=> 2-Isopropylmaleate + H2O (R04001, EC 4.2.1.33). Catalysed by 3-isopropylmalate/(R)-2-methylmalate dehydratase large subunit: leuC; 3-isopropylmalate/(R)-2-methylmalate dehydratase small subunit: leuD.
Step 3: (2R,3S)-3-Isopropylmalate => 4-Methyl-2-oxopentanoate. (2R,3S)-3-Isopropylmalate + NAD+ <=> (2S)-2-Isopropyl-3-oxosuccinate + NADH + H+ (R04426, EC 1.1.1.85). Catalysed by 3-isopropylmalate dehydrogenase: leuB (HZF06_20935). Then: 4-Methyl-2-oxopentanoate + CO2 <=> (2S)-2-Isopropyl-3-oxosuccinate (R01652). Non-enzymatic.

[dTDP-L-Rha biosynthesis, Glc-1P => dTDP-L-Rha (module M00793, complete in this genome)]
Step 1: D-Glucose 1-phosphate <=> dTDP-glucose. dTTP + D-Glucose 1-phosphate <=> Diphosphate + dTDP-glucose (R02328, EC 2.7.7.24). Catalysed by glucose-1-phosphate thymidylyltransferase: rfbA (HZF06_18925).
Step 2: dTDP-glucose <=> dTDP-4-oxo-6-deoxy-D-glucose. dTDP-glucose <=> dTDP-4-oxo-6-deoxy-D-glucose + H2O (R06513, EC 4.2.1.46). Catalysed by dTDP-glucose 4,6-dehydratase: rfbB (HZF06_18915).
Step 3: dTDP-4-oxo-6-deoxy-D-glucose <=> dTDP-4-dehydro-beta-L-rhamnose (R06514, EC 5.1.3.13). Catalysed by dTDP-4-dehydrorhamnose 3,5-epimerase: rfbC (HZF06_18875), rfbC (HZF06_18920).
Step 4: dTDP-4-dehydro-beta-L-rhamnose <=> dTDP-L-rhamnose. dTDP-L-rhamnose + NADP+ <=> dTDP-4-dehydro-beta-L-rhamnose + NADPH + H+ (R02777, EC 1.1.1.133). Catalysed by dTDP-4-dehydrorhamnose reductase: rfbD (HZF06_18975).

[Tryptophan biosynthesis, chorismate => tryptophan (module M00023, complete in this genome)]
Step 1: Chorismate <=> Anthranilate. Reaction R00985 or R00986.
Step 2: Anthranilate <=> N-(5-Phospho-D-ribosyl)anthranilate. N-(5-Phospho-D-ribosyl)anthranilate + Diphosphate <=> Anthranilate + 5-Phospho-alpha-D-ribose 1-diphosphate (R01073, EC 2.4.2.18). Catalysed by anthranilate phosphoribosyltransferase: trpD (HZF06_17195).
Step 3: N-(5-Phospho-D-ribosyl)anthranilate <=> 1-(2-Carboxyphenylamino)-1-deoxy-D-ribulose 5-phosphate. Reaction R03509.
Step 4: 1-(2-Carboxyphenylamino)-1-deoxy-D-ribulose 5-phosphate <=> Indoleglycerol phosphate. 1-(2-Carboxyphenylamino)-1-deoxy-D-ribulose 5-phosphate <=> Indoleglycerol phosphate + CO2 + H2O (R03508, EC 4.1.1.48). Catalysed by indole-3-glycerol phosphate synthase: trpC (HZF06_17190).
Step 5: Indoleglycerol phosphate <=> L-Tryptophan. L-Serine + Indoleglycerol phosphate <=> L-Tryptophan + D-Glyceraldehyde 3-phosphate + H2O (R02722, EC 4.2.1.20). Catalysed by tryptophan synthase alpha chain: HZF06_17175; tryptophan synthase beta chain: trpB (HZF06_17180); tryptophan synthase beta chain: HZF06_14130.

[Heme biosynthesis, archaea, siroheme => heme (module M00847, complete in this genome)]
Step 1: Siroheme <=> 12,18-Didecarboxysiroheme. Siroheme <=> 12,18-Didecarboxysiroheme + 2 CO2 (R12000, EC 4.1.1.111). Catalysed by siroheme decarboxylase: HZF06_08460.
Step 2: 12,18-Didecarboxysiroheme <=> Fe-coproporphyrin III (R12001). Catalysed by Fe-coproporphyrin III synthase: nirJ1 (HZF06_08445).
Step 3: Fe-coproporphyrin III <=> Heme. Fe-coproporphyrin III + 2 S-Adenosyl-L-methionine <=> Heme + 2 CO2 + 2 5'-Deoxyadenosine + 2 L-Methionine (R12002, EC 1.3.98.6). Catalysed by AdoMet-dependent heme synthase: nirJ2 (HZF06_08450).

[Ornithine-ammonia cycle (module M00978, partly present)]
Step 1: Ammonia <=> L-Glutamine. ATP + L-Glutamate + Ammonia <=> ADP + Orthophosphate + L-Glutamine (R00253, EC 6.3.1.2). Catalysed by glutamine synthetase: glnA (HZF06_00980), HZF06_07620.
Step 2: L-Glutamine <=> Carbamoyl phosphate. 2 ATP + L-Glutamine + HCO3- + H2O <=> 2 ADP + Orthophosphate + L-Glutamate + Carbamoyl phosphate (R00575, EC 6.3.5.5). Catalysed by carbamoyl-phosphate synthase large subunit: carB (HZF06_22330); carbamoyl-phosphate synthase small subunit: carA (HZF06_22335).
Step 3: Carbamoyl phosphate <=> L-Citrulline. Carbamoyl phosphate + L-Ornithine <=> Orthophosphate + L-Citrulline (R01398, EC 2.1.3.3). Catalysed by ornithine carbamoyltransferase: argF (HZF06_04910).
Step 4: L-Citrulline <=> N-(L-Arginino)succinate. ATP + L-Citrulline + L-Aspartate <=> AMP + Diphosphate + N-(L-Arginino)succinate (R01954, EC 6.3.4.5). Catalysed by argininosuccinate synthase: HZF06_04940.
Step 5: N-(L-Arginino)succinate <=> L-Arginine. N-(L-Arginino)succinate <=> Fumarate + L-Arginine (R01086, EC 4.3.2.1). Catalysed by argininosuccinate lyase: argH (HZF06_04935).
Step 6: L-Arginine <=> CO2 + Ammonia. Reaction R13308.

[Lysine biosynthesis, DAP aminotransferase pathway, aspartate => lysine (module M00527, partly present)]
Step 1: L-Aspartate <=> 4-Phospho-L-aspartate. ATP + L-Aspartate <=> ADP + 4-Phospho-L-aspartate (R00480, EC 2.7.2.4). Catalysed by aspartate kinase: dapG (HZF06_10730).
Step 2: 4-Phospho-L-aspartate <=> L-Aspartate 4-semialdehyde. L-Aspartate 4-semialdehyde + Orthophosphate + NADP+ <=> 4-Phospho-L-aspartate + NADPH + H+ (R02291, EC 1.2.1.11). Catalysed by aspartate-semialdehyde dehydrogenase: HZF06_14870.
Step 3: L-Aspartate 4-semialdehyde <=> (2S,4S)-4-Hydroxy-2,3,4,5-tetrahydrodipicolinate. L-Aspartate 4-semialdehyde + Pyruvate <=> (2S,4S)-4-Hydroxy-2,3,4,5-tetrahydrodipicolinate + H2O (R10147, EC 4.3.3.7). Catalysed by 4-hydroxy-tetrahydrodipicolinate synthase: dapA (HZF06_04055).
Step 4: (2S,4S)-4-Hydroxy-2,3,4,5-tetrahydrodipicolinate <=> 2,3,4,5-Tetrahydrodipicolinate. Reaction R04198 or R04199.
Step 5: 2,3,4,5-Tetrahydrodipicolinate <=> LL-2,6-Diaminoheptanedioate. Reaction R07613.
Step 6: LL-2,6-Diaminoheptanedioate <=> meso-2,6-Diaminoheptanedioate. Reaction R02735.
Step 7: meso-2,6-Diaminoheptanedioate <=> L-Lysine. meso-2,6-Diaminoheptanedioate <=> L-Lysine + CO2 (R00451, EC 4.1.1.20). Catalysed by diaminopimelate decarboxylase: lysA (HZF06_04390).

[Threonine biosynthesis, aspartate => homoserine => threonine (module M00018, partly present)]
Step 1: L-Aspartate <=> 4-Phospho-L-aspartate. Reaction R00480 (dapG), as in step 1 of module M00527.
Step 2: 4-Phospho-L-aspartate <=> L-Aspartate 4-semialdehyde. Reaction R02291 (HZF06_14870), as in step 2 of module M00527.
Step 3: L-Aspartate 4-semialdehyde <=> L-Homoserine. L-Homoserine + NAD+ <=> L-Aspartate 4-semialdehyde + NADH + H+ (R01773, EC 1.1.1.3). Catalysed by homoserine dehydrogenase: HZF06_20610. Alternatively: L-Homoserine + NADP+ <=> L-Aspartate 4-semialdehyde + NADPH + H+ (R01775, EC 1.1.1.3). Catalysed by homoserine dehydrogenase: HZF06_20610.
Step 4: L-Homoserine <=> O-Phospho-L-homoserine. Reaction R01771.
Step 5: O-Phospho-L-homoserine <=> L-Threonine. Reaction R01466.

[C5 isoprenoid biosynthesis, mevalonate pathway (module M00095, partly present)]
Step 1: Acetyl-CoA <=> Acetoacetyl-CoA. 2 Acetyl-CoA <=> CoA + Acetoacetyl-CoA (R00238, EC 2.3.1.9). Catalysed by acetyl-CoA C-acetyltransferase: HZF06_18295, HZF06_19525.
Step 2: Acetoacetyl-CoA + Acetyl-CoA <=> (S)-3-Hydroxy-3-methylglutaryl-CoA. Reaction R01978.
Step 3: (S)-3-Hydroxy-3-methylglutaryl-CoA <=> (R)-Mevalonate. Reaction R02082.
Step 4: (R)-Mevalonate <=> (R)-5-Phosphomevalonate. ATP + (R)-Mevalonate <=> ADP + (R)-5-Phosphomevalonate (R02245, EC 2.7.1.36). Catalysed by mevalonate kinase: mvk (HZF06_13855).
Step 5: (R)-5-Phosphomevalonate <=> (R)-5-Diphosphomevalonate. ATP + (R)-5-Phosphomevalonate <=> ADP + (R)-5-Diphosphomevalonate (R03245, EC 2.7.4.2). Catalysed by phosphomevalonate kinase: HZF06_13835.
Step 6: (R)-5-Diphosphomevalonate <=> Isopentenyl diphosphate. ATP + (R)-5-Diphosphomevalonate <=> ADP + Orthophosphate + Isopentenyl diphosphate + CO2 (R01121, EC 4.1.1.33). Catalysed by diphosphomevalonate decarboxylase: mvaD (HZF06_13850).
Step 7: Isopentenyl diphosphate <=> Dimethylallyl diphosphate. Reaction R01123.

[Siroheme biosynthesis, glutamyl-tRNA => siroheme (module M00846, partly present)]
Step 1: L-Glutamyl-tRNA(Glu) <=> (S)-4-Amino-5-oxopentanoate. Reaction R04109.
Step 2: (S)-4-Amino-5-oxopentanoate <=> 5-Aminolevulinate. Reaction R02272.
Step 3: 5-Aminolevulinate <=> Porphobilinogen. 2 5-Aminolevulinate <=> Porphobilinogen + 2 H2O (R00036, EC 4.2.1.24). Catalysed by porphobilinogen synthase: hemB (HZF06_22980).
Step 4: Porphobilinogen <=> Hydroxymethylbilane. 4 Porphobilinogen + H2O <=> Hydroxymethylbilane + 4 Ammonia (R00084, EC 2.5.1.61). Catalysed by hydroxymethylbilane synthase: hemC (HZF06_22990).
Step 5: Hydroxymethylbilane <=> Uroporphyrinogen III. Hydroxymethylbilane <=> Uroporphyrinogen III + H2O (R03165, EC 4.2.1.75). Catalysed by uroporphyrinogen III methyltransferase / synthase: cobA (HZF06_22985).
Step 6: Uroporphyrinogen III <=> Precorrin 2. 2 S-Adenosyl-L-methionine + Uroporphyrinogen III <=> 2 S-Adenosyl-L-homocysteine + Precorrin 2 (R03194, EC 2.1.1.107). Catalysed by uroporphyrinogen III methyltransferase / synthase: cobA.
Step 7: Precorrin 2 <=> Sirohydrochlorin. Reaction R03947.
Step 8: Sirohydrochlorin <=> Siroheme. Reaction R02864.

[C10-C20 isoprenoid biosynthesis, bacteria (module M00364, partly present)]
Step 1: Dimethylallyl diphosphate + Isopentenyl diphosphate <=> Geranyl diphosphate. Dimethylallyl diphosphate + Isopentenyl diphosphate <=> Diphosphate + Geranyl diphosphate (R01658, EC 2.5.1.1). Catalysed by geranylgeranyl diphosphate synthase, type II: HZF06_14470.
Step 2: Geranyl diphosphate + Isopentenyl diphosphate <=> trans,trans-Farnesyl diphosphate. Geranyl diphosphate + Isopentenyl diphosphate <=> Diphosphate + trans,trans-Farnesyl diphosphate (R02003, EC 2.5.1.10). Catalysed by geranylgeranyl diphosphate synthase, type II: HZF06_14470.
Step 3: trans,trans-Farnesyl diphosphate + Isopentenyl diphosphate <=> Geranylgeranyl diphosphate. trans,trans-Farnesyl diphosphate + Isopentenyl diphosphate <=> Diphosphate + Geranylgeranyl diphosphate (R02061, EC 2.5.1.29). Catalysed by geranylgeranyl diphosphate synthase, type II: HZF06_14470.

[Further reactions]
* 2,3-Dimethyl-5-phytylquinol <=> gamma-Tocopherol (R07502, EC 5.5.1.24). Catalysed by tocopherol cyclase: HZF06_08550.
* 2-Methyl-6-phytylquinol <=> delta-Tocopherol (R07503, EC 5.5.1.24). Catalysed by tocopherol cyclase: HZF06_08550.
* 6-Geranylgeranyl-2,3-dimethylbenzene-1,4-diol <=> gamma-Tocotrienol. gamma-Tocotrienol <=> 6-Geranylgeranyl-2,3-dimethylbenzene-1,4-diol (R10624, EC 5.5.1.24). Catalysed by tocopherol cyclase: HZF06_08550.
* 6-Geranylgeranyl-2-methylbenzene-1,4-diol <=> delta-Tocotrienol. delta-Tocotrienol <=> 6-Geranylgeranyl-2-methylbenzene-1,4-diol (R10623, EC 5.5.1.24). Catalysed by tocopherol cyclase: HZF06_08550.
* Hydroxypyruvate <=> D-Glycerate. D-Glycerate + NAD+ <=> Hydroxypyruvate + NADH + H+ (R01388, EC 1.1.1.81). Catalysed by glyoxylate/hydroxypyruvate/2-ketogluconate reductase: HZF06_23410.
* Hydroxypyruvate <=> D-Glycerate. D-Glycerate + NADP+ <=> Hydroxypyruvate + NADPH + H+ (R01392, EC 1.1.1.79, 1.1.1.81). Catalysed by glyoxylate/hydroxypyruvate/2-ketogluconate reductase: HZF06_23410.
* GTP <=> 2,5-Diamino-6-(5-phospho-D-ribosylamino)pyrimidin-4(3H)-one. GTP + 4 H2O <=> Formate + 2,5-Diamino-6-(5-phospho-D-ribosylamino)pyrimidin-4(3H)-one + 2 Orthophosphate (R00425, EC 3.5.4.25). Catalysed by 3,4-dihydroxy 2-butanone 4-phosphate synthase / GTP cyclohydrolase II: HZF06_22885.
* 2,5-Diamino-6-(5-phospho-D-ribosylamino)pyrimidin-4(3H)-one <=> 5-Amino-6-(5'-phosphoribosylamino)uracil. 2,5-Diamino-6-(5-phospho-D-ribosylamino)pyrimidin-4(3H)-one + H2O <=> 5-Amino-6-(5'-phosphoribosylamino)uracil + Ammonia (R03459, EC 3.5.4.26). Catalysed by diaminohydroxyphosphoribosylaminopyrimidine deaminase / 5-amino-6-(5-phosphoribosylamino)uracil reductase: ribD (HZF06_22895).
* 5-Amino-6-(5'-phosphoribosylamino)uracil <=> 5-Amino-6-(5'-phospho-D-ribitylamino)uracil. 5-Amino-6-(5'-phospho-D-ribitylamino)uracil + NADP+ <=> 5-Amino-6-(5'-phosphoribosylamino)uracil + NADPH + H+ (R03458, EC 1.1.1.193). Catalysed by diaminohydroxyphosphoribosylaminopyrimidine deaminase / 5-amino-6-(5-phosphoribosylamino)uracil reductase: ribD.
* D-Ribulose 5-phosphate <=> L-3,4-Dihydroxybutan-2-one 4-phosphate. D-Ribulose 5-phosphate <=> L-3,4-Dihydroxybutan-2-one 4-phosphate + Formate (R07281, EC 4.1.99.12). Catalysed by 3,4-dihydroxy 2-butanone 4-phosphate synthase / GTP cyclohydrolase II: HZF06_22885.
* Riboflavin <=> FMN. ATP + Riboflavin <=> ADP + FMN (R00549, EC 2.7.1.26). Catalysed by riboflavin kinase / FMN adenylyltransferase: HZF06_10705.
* FMN <=> FAD. ATP + FMN <=> Diphosphate + FAD (R00161, EC 2.7.7.2). Catalysed by riboflavin kinase / FMN adenylyltransferase: HZF06_10705.
* 4-Hydroxy-3-polyprenylbenzoate <=> 2-Polyprenylphenol. 2-Polyprenylphenol + CO2 <=> 4-Hydroxy-3-polyprenylbenzoate (R04985, EC 4.1.1.98). Catalysed by 4-hydroxy-3-polyprenylbenzoate decarboxylase: HZF06_11465.
* D-Fructose 6-phosphate <=> D-Mannose 6-phosphate. D-Mannose 6-phosphate <=> D-Fructose 6-phosphate (R00772, EC 5.3.1.8). Catalysed by mannose-6-phosphate isomerase: manA (HZF06_08930).
* Indoleglycerol phosphate <=> Indole. Indoleglycerol phosphate <=> Indole + D-Glyceraldehyde 3-phosphate (R02340, EC 4.2.1.20). Catalysed by tryptophan synthase alpha chain: HZF06_17175; tryptophan synthase beta chain: trpB; tryptophan synthase beta chain: HZF06_14130.
